One subsystem of 143 (SBRG/bigg_models), a genome-scale metabolic model of an organism or community that the file does not name: 21 reactions and 6 genes.

1. Deoxyribose transport via diffusion extracellular to periplasm
   2-Deoxy-D-ribose [extracellular] <-> 2-Deoxy-D-ribose [periplasm]
   Genes: ECP_0270 or ECP_1402 or ECP_2258

2. 3 Phospho D glycerate transport via diffusion extracellular to periplasm
   3-Phospho-D-glycerate [extracellular] <-> 3-Phospho-D-glycerate [periplasm]
   Genes: ECP_0270 or ECP_1402 or ECP_2258

3. Salmochelin SX via diffusion extracellular to periplasm
   Salmochelin-SX [extracellular] <-> Salmochelin-SX [periplasm]
   Genes: ECP_0270 or ECP_1402 or ECP_2258

4. Citrate transport via diffusion extracellular to periplasm
   Isocitrate [extracellular] <-> Isocitrate [periplasm]
   Genes: ECP_0270 or ECP_1402 or ECP_2258

5. L cystine transport via diffusion extracellular to periplasm
   L-Cystine [extracellular] <-> L-Cystine [periplasm]
   Genes: ECP_0270 or ECP_1402 or ECP_2258

6. Oxaloacetate transport via diffusion extracellular to periplasm, EC 5.3.2.2
   Oxaloacetate [extracellular] <-> Oxaloacetate [periplasm]
   Genes: ECP_1402 or ECP_0270 or ECP_2258

7. Tetrathionate transport via diffusion extracellular to periplasm
   Tetrathionate [extracellular] <-> Tetrathionate [periplasm]
   Genes: ECP_0270 or ECP_1402 or ECP_2258

8. D Tagatose transport via diffusion extracellular to periplasm
   D-Tagatose [extracellular] <-> D-Tagatose [periplasm]
   Genes: ECP_0270 or ECP_1402 or ECP_2258

9. Cisaconitat transport via diffusion extracellular to periplasm
   cis-Aconitate [extracellular] <-> cis-Aconitate [periplasm]
   Genes: ECP_0270 or ECP_1402 or ECP_2258

10. Aminoimidazole riboside transport via diffusion extracellular to periplasm
   Aminoimidazole-riboside [extracellular] <-> Aminoimidazole-riboside [periplasm]
   Genes: ECP_0270 or ECP_1402 or ECP_2258

11. AEP transport via diffusion extracellular to periplasm
   2-Aminoethylphosphonate [extracellular] <-> 2-Aminoethylphosphonate [periplasm]
   Genes: ECP_0270 or ECP_1402 or ECP_2258

12. D Glycerate 2 phosphate transport via diffusion extracellular to periplasm
   D-Glycerate-2-phosphate [extracellular] <-> D-Glycerate-2-phosphate [periplasm]
   Genes: ECP_0270 or ECP_1402 or ECP_2258

13. Formamide transport via diffusion extracellular to periplasm
   Formamide [extracellular] <-> Formamide [periplasm]
   Genes: ECP_0270 or ECP_1402 or ECP_2258

14. Cellobiose transport transport via diffusion extracellular to periplasm
   cellobiose [extracellular] <-> Cellobiose [periplasm]
   Genes: ECP_0270 or ECP_0940 or ECP_1402 or ECP_2258

15. Cellobiose transport via permease
   Cellobiose [periplasm] -> Cellobiose [cytosol]
   Genes: ECP_1517

16. 3 hydroxyphenylacetic acid transport via diffusion extracellular to periplasm
   3 Hydroxyphenylacetic acid [extracellular] <-> 3 Hydroxyphenylacetic acid [periplasm]
   Genes: ECP_0270 or ECP_0940 or ECP_1402 or ECP_2258

17. D Galactosamine transport transport via diffusion extracellular to periplasm
   D Galactosamine [extracellular] <-> D Galactosamine [periplasm]
   Genes: ECP_0270 or ECP_0940 or ECP_1402 or ECP_2258

18. Salicin transport transport via diffusion extracellular to periplasm
   Salicin [extracellular] <-> Salicin [periplasm]
   Genes: ECP_0270 or ECP_0940 or ECP_1402 or ECP_2258

19. Salicin transport via permease
   Salicin [periplasm] -> Salicin [cytosol]
   Genes: ECP_1517

20. Sucrose transport via permease
   Sucrose [periplasm] -> Sucrose [cytosol]
   Genes: ECP_2386

21. Raffinose transport transport via diffusion extracellular to periplasm
   Raffinose [extracellular] <-> Raffinose [periplasm]
   Genes: ECP_0270 or ECP_0940 or ECP_1402 or ECP_2258

Subsystem: Transport Outer Membrane Porin